Lactobacillus rhamnosus strain BPL5 (Tjmoutinho/Lactobacillus): Phenylalanine metabolism
Organism: Lacticaseibacillus rhamnosus
3 reactions and 6 genes.
The model file names no subsystems; reactions are grouped by the subsystem or pathway that their identifiers have in BiGG, VMH, KEGG or MetaCyc, so a group may be only a fragment of its pathway.

- H2O + H+ + 2-Phenylacetamide <=> NH3 + PACT in the cytosol. 2-phenylacetamide amidohydrolase (EC 3.5.1.4), encoded by 47715_._130_._peg_._2280.
- NAD + CoA + Acetaldehyde <=> NADH + Acetyl-CoA + H+ in the cytosol. acetaldehyde:NAD+ oxidoreductase (CoA-acetylating) (EC 1.2.1.10), encoded by 47715_._130_._peg_._1506.
- 2-Oxoglutarate + L-Phenylalanine <=> L-Glutamate + Phenylpyruvate in the cytosol. L-Phenylalanine:2-oxoglutarate aminotransferase (EC 2.6.1.1, 2.6.1.5, 2.6.1.57), encoded by (47715_._130_._peg_._1443 or 47715_._130_._peg_._33) or (47715_._130_._peg_._727 or 47715_._130_._peg_._738).

Genes: 47715_._130_._peg_._2280, 47715_._130_._peg_._1506, 47715_._130_._peg_._1443, 47715_._130_._peg_._33, 47715_._130_._peg_._727, 47715_._130_._peg_._738